# Cardiolipin Biosynthesis CL(a-13:0/a-21:0/i-14:0/a-13:0) (SMP0044756, PW045660)

Organism: Homo sapiens
Category: Disease

## Description
Cardiolipin (CL) is an important component of the inner mitochondrial membrane where it constitutes about 20% of the total lipid composition. It is essential for the optimal function of numerous enzymes that are involved in mitochondrial energy metabolism. (Wikipedia) Cardiolipin biosynthesis occurs mainly in the mitochondria, but there also exists an alternative synthesis route for CDP-diacylglycerol that takes place in the endoplasmic reticulum. This second route may supplement this pathway. All membrane-localized enzymes are coloured dark green in the image. First, dihydroxyacetone phosphate (or glycerone phosphate) from glycolysis is used by the cytosolic enzyme glycerol-3-phosphate dehydrogenase [NAD(+)] to synthesize sn-glycerol 3-phosphate. Second, the mitochondrial outer membrane enzyme glycerol-3-phosphate acyltransferase esterifies an acyl-group to the sn-1 position of sn-glycerol 3-phosphate to form 1-acyl-sn-glycerol 3-phosphate (lysophosphatidic acid or LPA). Third, the enzyme 1-acyl-sn-glycerol-3-phosphate acyltransferase converts LPA into phosphatidic acid (PA or 1,2-diacyl-sn-glycerol 3-phosphate) by esterifying an acyl-group to the sn-2 position of the glycerol backbone. PA is then transferred to the inner mitochondrial membrane to continue cardiolipin synthesis. Fourth, magnesium-dependent phosphatidate cytidylyltransferase catalyzes the conversion of PA into CDP-diacylglycerol. Fifth, CDP-diacylglycerol--glycerol-3-phosphate 3-phosphatidyltransferase synthesizes phosphatidylglycerophosphate (PGP). Sixth, phosphatidylglycerophosphatase and protein-tyrosine phosphatase dephosphorylates PGP to form phosphatidylglycerol (PG). Last, cardiolipin synthase catalyzes the synthesis of cardiolipin by transferring a phosphatidyl group from a second CDP-diacylglycerol to PG. It requires a divalent metal cation cofactor. Newly synthesized cardiolipins undergo remodeling, a process carried out by the enzyme tafazzin. A mutated tafazzin gene disrupts this post-synthetic remodeling and causes Barth syndrome (BTHS), an X-linked human disease (PMID: 16973164). BTHS patients seem to lack acyl specificity and consequently, many potential cardiolipin species can exist (PMID: 16226238).

## Steps
1. NADH + Dihydroxyacetone phosphate + Hydrogen Ion => NAD + Glycerol 3-phosphate; catalysed by Glycerol-3-phosphate dehydrogenase [NAD(+)], cytoplasmic (GPD1)
2. Anteisotridecanoyl-CoA + Glycerol 3-phosphate => Coenzyme A + LPA(a-13:0/0:0); catalysed by Glycerol-3-phosphate acyltransferase 1, mitochondrial (GPAM)
3. Anteisoheneicosanoyl-CoA + LPA(a-13:0/0:0) => Coenzyme A + PA(a-13:0/a-21:0); catalysed by 1-acyl-sn-glycerol-3-phosphate acyltransferase epsilon (AGPAT5)
4. Cytidine triphosphate + PA(a-13:0/a-21:0) => CDP-DG(a-13:0/a-21:0) + Pyrophosphate; catalysed by Phosphatidate cytidylyltransferase 2 (CDS2); EC 2.7.7.41
5. CDP-DG(a-13:0/a-21:0) + Glycerol 3-phosphate => Cytidine monophosphate + PGP(a-13:0/a-21:0); catalysed by CDP-diacylglycerol--glycerol-3-phosphate 3-phosphatidyltransferase, mitochondrial (PGS1); EC 2.7.8.5
6. PGP(a-13:0/a-21:0) + Water => PG(a-13:0/a-21:0) + Phosphate; catalysed by Phosphatidylglycerophosphatase and protein-tyrosine phosphatase 1 (PTPMT1)
7. PG(a-13:0/a-21:0) + CDP-DG(i-14:0/a-13:0) => Cytidine monophosphate + CL(a-13:0/a-21:0/i-14:0/a-13:0); catalysed by Cardiolipin synthase (CRLS1)

## Linked pathways
Glycolysis via Dihydroxyacetone phosphate

## Proteins
Phosphatidate cytidylyltransferase 2 (CDS2, O95674); Cardiolipin synthase (CRLS1, Q9UJA2); CDP-diacylglycerol--glycerol-3-phosphate 3-phosphatidyltransferase, mitochondrial (PGS1, Q32NB8); Glycerol-3-phosphate acyltransferase 1, mitochondrial (GPAM, Q9HCL2); Glycerol-3-phosphate dehydrogenase [NAD(+)], cytoplasmic (GPD1, P21695); Phosphatidylglycerophosphatase and protein-tyrosine phosphatase 1 (PTPMT1, Q8WUK0); 1-acyl-sn-glycerol-3-phosphate acyltransferase epsilon (AGPAT5, Q9NUQ2)

## Metabolites
Anteisoheneicosanoyl-CoA; Anteisotridecanoyl-CoA; CDP-DG(a-13:0/a-21:0); CDP-DG(i-14:0/a-13:0); CL(a-13:0/a-21:0/i-14:0/a-13:0); Coenzyme A; Cytidine monophosphate; Cytidine triphosphate; Dihydroxyacetone phosphate; Glycerol 3-phosphate; Hydrogen Ion; LPA(a-13:0/0:0); NAD; NADH; PA(a-13:0/a-21:0); PG(a-13:0/a-21:0); PGP(a-13:0/a-21:0); Phosphate; Pyrophosphate; Water

## References
PMID 16678169, PMID 21173190, PMID 22409430, PMID 18238778, PMID 16460752, PMID 24549054, PMID 7772607, PMID 14702039, PMID 17974005